Pathway: Glutathione metabolism - Klebsiella sp. M5al
KEGG pathway klm00480
Organism: Klebsiella sp. M5al (Prokaryotes > Bacteria > Enterobacteria > Klebsiella)
Derived from the reference map by orthology, which does not show that the pathway is active here.
Only part of this genome's gene assignments is listed here.
Class: Metabolism > Metabolism of other amino acids

## Glutathione biosynthesis, glutamate => glutathione (module M00118, complete in this genome)
1) L-Glutamate => gamma-L-Glutamyl-L-cysteine. ATP + L-Glutamate + L-Cysteine <=> ADP + Orthophosphate + gamma-L-Glutamyl-L-cysteine (R00894, EC 6.3.2.2). Catalysed by glutamate---cysteine ligase: BWI76_22120; glutamate---cysteine ligase / carboxylate-amine ligase: BWI76_07515.
2) gamma-L-Glutamyl-L-cysteine => Glutathione. ATP + gamma-L-Glutamyl-L-cysteine + Glycine <=> ADP + Orthophosphate + Glutathione (R00497, EC 6.3.2.3). Catalysed by glutathione synthase: BWI76_24075.

## Further reactions
* 5-Oxoproline => L-Glutamate. ATP + 5-Oxoproline + 2 H2O <=> ADP + Orthophosphate + L-Glutamate (R00251, EC 3.5.2.9). Catalysed by 5-oxoprolinase (ATP-hydrolysing) subunit A: BWI76_08360; 5-oxoprolinase (ATP-hydrolysing) subunit B: BWI76_08350; 5-oxoprolinase (ATP-hydrolysing) subunit C: BWI76_08355.
* NADPH + Glutathione disulfide => NADP+ + Glutathione. 2 Glutathione + NADP+ <=> Glutathione disulfide + NADPH + H+ (R00115, EC 1.8.1.7). Catalysed by glutathione reductase (NADPH): BWI76_26685.
* Glutathione => Glutathione disulfide. Hydrogen peroxide + 2 Glutathione <=> Glutathione disulfide + 2 H2O (R00274, EC 1.11.1.9). Catalysed by glutathione peroxidase: BWI76_17100.
* Glutathione => Cys-Gly + L-Glutamate. Glutathione + H2O <=> Cys-Gly + L-Glutamate (R00494, EC 3.4.19.13). Catalysed by gamma-glutamyltranspeptidase / glutathione hydrolase: BWI76_26275.
* Cys-Gly => Glycine + L-Cysteine. Cys-Gly + H2O <=> L-Cysteine + Glycine (R00899, EC 3.4.11.1, 3.4.11.2, 3.4.11.23). Catalysed by leucyl aminopeptidase: BWI76_03040, BWI76_14955; aminopeptidase N: BWI76_09890; PepB aminopeptidase: BWI76_21125.
* Glutathione + L-Amino acid => (5-L-Glutamyl)-L-amino acid + Cys-Gly. Glutathione + L-Amino acid <=> Cys-Gly + (5-L-Glutamyl)-L-amino acid (R01262, EC 2.3.2.2). Catalysed by gamma-glutamyltranspeptidase / glutathione hydrolase: BWI76_26275.
* Spermidine + Glutathione => Glutathionylspermidine. ATP + Glutathione + Spermidine <=> ADP + Orthophosphate + Glutathionylspermidine (R01917, EC 6.3.1.8). Catalysed by glutathionylspermidine amidase/synthetase: BWI76_24245.
* Glutathionylspermidine => Spermidine + Glutathione. Glutathionylspermidine + H2O <=> Glutathione + Spermidine (R01918, EC 3.5.1.78). Catalysed by glutathionylspermidine amidase/synthetase: BWI76_24245.
* RX + Glutathione => R-S-Glutathione. RX + Glutathione <=> Halide + R-S-Glutathione (R03522, EC 2.5.1.18). Catalysed by glutathione S-transferase: BWI76_02005, BWI76_09140, BWI76_13060, BWI76_16395, BWI76_20285, BWI76_26690.
* R-S-Glutathione => R-S-Cysteinylglycine + L-Glutamate. R-S-Glutathione + H2O <=> R-S-Cysteinylglycine + L-Glutamate (R03916, EC 2.3.2.2). Catalysed by gamma-glutamyltranspeptidase / glutathione hydrolase: BWI76_26275.
* R-S-Cysteinylglycine => S-Substituted L-cysteine + Glycine. R-S-Cysteinylglycine + H2O <=> S-Substituted L-cysteine + Glycine (R04951, EC 3.4.11.1, 3.4.11.2, 3.4.11.23). Catalysed by leucyl aminopeptidase: BWI76_03040, BWI76_14955; aminopeptidase N: BWI76_09890; PepB aminopeptidase: BWI76_21125.
* Glutathione <=> Cys-Gly + 5-Oxoproline (R11861, EC 4.3.2.7). Catalysed by glutathione-specific gamma-glutamylcyclotransferase: BWI76_17400.
* NADP+ => NADPH. Isocitrate + NADP+ <=> 2-Oxoglutarate + CO2 + NADPH + H+ (R00267, EC 1.1.1.42). Catalysed by isocitrate dehydrogenase: BWI76_11330.
* NADP+ => NADPH. 6-Phospho-D-gluconate + NADP+ <=> D-Ribulose 5-phosphate + CO2 + NADPH + H+ (R01528, EC 1.1.1.44). Catalysed by 6-phosphogluconate dehydrogenase: BWI76_19025.
* NADP+ => NADPH. beta-D-Glucose 6-phosphate + NADP+ <=> D-Glucono-1,5-lactone 6-phosphate + NADPH + H+ (R02736, EC 1.1.1.363, 1.1.1.49). Catalysed by glucose-6-phosphate 1-dehydrogenase: BWI76_18105.
* L-Ornithine => Putrescine. L-Ornithine <=> Putrescine + CO2 (R00670, EC 4.1.1.17). Catalysed by ornithine decarboxylase: BWI76_24175.
* Putrescine => Spermidine. S-Adenosylmethioninamine + Putrescine <=> 5'-Methylthioadenosine + Spermidine (R01920, EC 2.5.1.16). Catalysed by spermidine synthase: BWI76_04925.
* Cadaverine => Aminopropylcadaverine. S-Adenosylmethioninamine + Cadaverine <=> 5'-Methylthioadenosine + Aminopropylcadaverine (R08359, EC 2.5.1.16). Catalysed by spermidine synthase: BWI76_04925.

## Modules complete in this genome
* Glutathione biosynthesis, glutamate => glutathione (M00118)
